Pseudomonas_E_qingdaonensis_S5_bc5_testmultiplegenomes (TheMEMOLab/SalmonMicrobialGenomeAtlas_SMGA): Vitamin B6 metabolism
Organism: an organism or community that the file does not name
11 reactions and 11 genes.
The model file names no subsystems; reactions are grouped by the subsystem or pathway that their identifiers have in BiGG, VMH, KEGG or MetaCyc, so a group may be only a fragment of its pathway.

1. ATP pyridoxal 5 phosphotransferase (R_rxn00124), EC 2.7.1.35
   ATP + Pyridoxal => H+ + ADP + Pyridoxal 5'-phosphate  (cytosol)
   Genes: Pseudomonas_E_qingdaonensis_S5_bc5__testmultiplegenomes.RAST.CDS.5139

2. D erythrose 4 phosphate NAD plus oxidoreductase (R_rxn01331), EC 1.2.1.72
   H2O + NAD+ + D-Erythrose 4-phosphate => 2 H+ + NADH + 4-Phospho-D-erythronate  (cytosol)
   Genes: Pseudomonas_E_qingdaonensis_S5_bc5__testmultiplegenomes.RAST.CDS.5786

3. 4 phospho D erythronate NAD plus 2 oxidoreductase (R_rxn02939), EC 1.1.1.290
   NAD+ + 4-Phospho-D-erythronate <=> H+ + NADH + 2-Oxo-3-hydroxy-4-phosphobutanoate  (cytosol)
   Genes: Pseudomonas_E_qingdaonensis_S5_bc5__testmultiplegenomes.RAST.CDS.3187 or Pseudomonas_E_qingdaonensis_S5_bc5__testmultiplegenomes.RAST.CDS.3186

4. O Phospho 4 hydroxy L threonine 2 oxoglutarate aminotransferase (R_rxn03445), EC 2.6.1.52
   2-Oxoglutarate + O-Phospho-4-hydroxy-L-threonine <=> L-Glutamate + 2-Oxo-3-hydroxy-4-phosphobutanoate  (cytosol)
   Genes: Pseudomonas_E_qingdaonensis_S5_bc5__testmultiplegenomes.RAST.CDS.3478 or Pseudomonas_E_qingdaonensis_S5_bc5__testmultiplegenomes.RAST.CDS.3479

5. ATP pyridoxine 5 phosphotransferase (R_rxn01396), EC 2.7.1.-, 2.7.1.35
   ATP + Pyridoxine => H+ + ADP + Pyridoxine 5'-phosphate  (cytosol)
   Genes: Pseudomonas_E_qingdaonensis_S5_bc5__testmultiplegenomes.RAST.CDS.5139

6. Pyridoxine 5 phosphate oxygen oxidoreductase (R_rxn00209), EC 1.4.3.5
   O2 + Pyridoxine 5'-phosphate => Hydrogen peroxide + Pyridoxal 5'-phosphate  (cytosol)
   Genes: Pseudomonas_E_qingdaonensis_S5_bc5__testmultiplegenomes.RAST.CDS.3692

7. ATP pyridoxal 5 phosphotransferase (R_rxn01807), EC 2.7.1.35
   ATP + Pyridoxamine => H+ + ADP + Pyridoxamine 5'-phosphate  (cytosol)
   Genes: Pseudomonas_E_qingdaonensis_S5_bc5__testmultiplegenomes.RAST.CDS.5139

8. Pyridoxamine 5 phosphate oxygen oxidoreductase deaminating (R_rxn00208), EC 1.4.3.5
   H2O + O2 + Pyridoxamine 5'-phosphate => Ammonium + Hydrogen peroxide + Pyridoxal 5'-phosphate  (cytosol)
   Genes: Pseudomonas_E_qingdaonensis_S5_bc5__testmultiplegenomes.RAST.CDS.3692

9. O Phospho 4 hydroxy L threonine phospho lyase adding water (R_rxn03446), EC 4.2.3.1
   H2O + O-Phospho-4-hydroxy-L-threonine => Phosphate + 4-Hydroxy-L-threonine  (cytosol)
   Genes: Pseudomonas_E_qingdaonensis_S5_bc5__testmultiplegenomes.RAST.CDS.378 or Pseudomonas_E_qingdaonensis_S5_bc5__testmultiplegenomes.RAST.CDS.377

10. NAD dependent threonine 4 phosphate dehydrogenase (R_rxn03951), EC 1.1.1.262
   NAD+ + O-Phospho-4-hydroxy-L-threonine <=> H+ + NADH + amopbut_L  (cytosol)
   Genes: Pseudomonas_E_qingdaonensis_S5_bc5__testmultiplegenomes.RAST.CDS.4615

11. pyridoxine 5 phosphate synthase (R_rxn04070), EC 2.6.99.2
   1-deoxy-D-xylulose 5-phosphate + 3a2opp => 2 H2O + H+ + Phosphate + Pyridoxine 5'-phosphate  (cytosol)
   Genes: Pseudomonas_E_qingdaonensis_S5_bc5__testmultiplegenomes.RAST.CDS.3812